One subsystem of AGORA2 Escherichia coli BCE007 MS 11, a genome-scale metabolic model of Escherichia coli BCE007 MS 11, version 2.01: 27 reactions and 35 genes.

- 5 Methyltetrahydropteroyltri L glutamate + S-Adenosyl-L-homocysteine + H+ <-> S-Adenosyl-L-methionine + Tetrahydropteroyltri L glutamate in the cytosol. Methyltransferase (EC 2.1.1.-), encoded by WP_000153907.1 or ECBCE007MS11_RS04825.
- 3 S-Adenosyl-L-methionine <-> 3 5-Methylthioadenosine + 4 H+ + Nicotianamine in the cytosol. S-adenosyl-L-methionine:S-adenosyl-L-methionine 3-amino-3-carboxypropyltransferase, encoded by ECBCE007MS11_RS12215.
- S-Adenosyl-L-homocysteine + H2O <-> Adenine + S-Ribosyl-L-homocysteine in the cytosol. S-adenosylhomocysteine nucleosidase reversible (EC 3.2.2.9), encoded by ECBCE007MS11_RS23530 and ECBCE007MS11_RS23530.
- S-Ribosyl-L-homocysteine -> 4,5-dihydroxy-2,3-pentanedione + L-homocysteine in the cytosol. S-ribosylhomocysteine cleavage enzyme (EC 4.4.1.21), encoded by ECBCE007MS11_RS10710 or WP_001130211.1.
- L-homocysteine + L-serine -> L-cystathionine + H2O in the cytosol. Cystathionine Beta-Synthase (EC 4.2.1.22), encoded by 1116113.3.2727_5.peg or 1116113.3.2736_7.peg.
- L-cystathionine + H2O -> L-homocysteine + Ammonium + Pyruvate in the cytosol. cystathionine b-lyase (EC 4.4.1.8), encoded by ECBCE007MS11_RS08545.
- 5-Methyltetrahydrofolate + L-homocysteine -> H+ + L-methionine + 5,6,7,8-Tetrahydrofolate in the cytosol. Methionine Synthase (EC 2.1.1.13), encoded by 1116113.3.4576.peg.
- ATP + H2O + L-methionine -> S-Adenosyl-L-methionine + phosphate + Diphosphate in the cytosol. Methionine Adenosyltransferase (EC 2.5.1.6), encoded by ECBCE007MS11_RS09525.
- H2O + L-methionine -> 2-Oxobutanoate + Methanethiol + Ammonium in the cytosol. methionine g lyase (EC 4.4.1.11), encoded by ECBCE007MS11_RS14610.
- H2O + O-Succinyl-L-homoserine <-> 2-Oxobutanoate + H+ + Ammonium + Succinate in the cytosol. O-succinylhomoserine lyase (elimination), reversible (EC 4.2.99.9), encoded by WP_001295694.1 or ECBCE007MS11_RS04285.
- L-cysteine + O-Succinyl-L-homoserine <-> L-cystathionine + H+ + Succinate in the cytosol. O-succinylhomoserine lyase reversible (EC 4.2.99.9), encoded by WP_001295694.1 or ECBCE007MS11_RS04285.
- L-methionine <-> 2-Aminobut-2-enoate + Methanethiol in the cytosol. L-methionine methanethiol-lyase, encoded by ECBCE007MS11_RS14610.
- L-Methionine Sulfoxide + Reduced thioredoxin <-> H2O + L-methionine + Oxidized thioredoxin in the cytosol. L-methionine-S-oxide reductase, reversible (EC 1.8.4.13, 1.8.4.14), encoded by ECBCE007MS11_RS02760.
- O-Acetyl-L-serine + Reduced thioredoxin + thiosulfate(2-) <-> Acetate + L-cysteine + H+ + Sulfite + Oxidized thioredoxin in the cytosol. cysteine synthase (Thiosulfate) (EC 2.5.1.47), encoded by ECBCE007MS11_RS12215.
- L-cysteine + H2O -> Hydrogen sulfide + Ammonium + Pyruvate in the cytosol. Cysteine Desulfhydrase (EC 4.4.1.1), encoded by ECBCE007MS11_RS08545.
- O-Acetyl-L-serine + Hydrogen sulfide -> Acetate + L-cysteine + H+ in the cytosol. cysteine synthase (EC 2.5.1.47), encoded by 1116113.3.2727_5.peg or 1116113.3.2736_7.peg.
- O-Acetyl-L-homoserine + L-cysteine -> Acetate + L-cystathionine + H+ in the cytosol. O-Acetyl-L-homoserine succinate-lyase (adding cysteine) (EC 2.5.1.48), encoded by 1116113.3.4499.peg.
- 3-Sulfolactate <-> H+ + Pyruvate + Sulfite in the cytosol. 3-sulfolactate bisulfite-lyase, encoded by ECBCE007MS11_RS15950 or WP_001397342.1.
- 3-mercaptopyruvate + Sulfite -> Pyruvate + thiosulfate(2-) in the cytosol. 3-Mercaptopyruvate:Cyanide Sulfurtransferase (EC 2.8.1.2), encoded by WP_000951213.1 or ECBCE007MS11_RS19925.
- 5 Methyltetrahydropteroyltri L glutamate + L-homocysteine -> L-methionine + Tetrahydropteroyltri L glutamate in the cytosol. 5 methyltetrahydropteroyltriglutamate homocysteine S methyltransferase (EC 2.1.1.14), encoded by 1116113.3.4382_18.peg.
- L-homoserine + Succinyl-CoA -> CoA + O-Succinyl-L-homoserine in the cytosol. homoserine O-succinyltransferase (EC 2.3.1.46), encoded by 1116113.3.4569.peg.
- 3-Mercaptolactate + NAD+ <-> H+ + 3-mercaptopyruvate + NADH in the cytosol. 3-Mercaptolactate:NAD+ Oxidoreductase (EC 1.1.1.27), encoded by ECBCE007MS11_RS06005.
- hydrogen cyanide + 3-mercaptopyruvate -> H+ + Pyruvate + thiocyanate in the cytosol. 3-Mercaptopyruvate Sulfurtransferase (EC 2.8.1.2), encoded by ECBCE007MS11_RS19925 or WP_000951213.1.
- Phosphoadenosine phosphosulfate + Reduced thioredoxin -> 2 H+ + adenosine 3,5-bismonophosphate(4-) + Sulfite + Oxidized thioredoxin in the cytosol. RE3009C, encoded by (unknown gene and ECBCE007MS11_RS10340) or (WP_000213028.1 or WP_000526503.1).
- Acetyl-CoA + L-serine -> O-Acetyl-L-serine + CoA in the cytosol. Serine acetyltransferase (EC 2.3.1.30), encoded by 1116113.3.4139_1.peg or 1116113.3.459_4.peg or 1116113.3.5335_1.peg.
- 2-keto-4-methylthiobutyrate + L-glutamate -> 2-Oxoglutarate + L-methionine in the cytosol. 2-keto-4-methylthiobutyrate transamination (EC 2.6.1.5, 2.6.1.57), encoded by ECBCE007MS11_RS20780.
- L-serine -> Ammonium + Pyruvate in the cytosol. L-Serine Ammonia-Lyase Ec:4.3.1.17, encoded by WP_000624298.1 or WP_000622130.1 or ((ECBCE007MS11_RS10165 or ECBCE007MS11_RS08065 or ECBCE007MS11_RS15135) and (ECBCE007MS11_RS10165 or ECBCE007MS11_RS15135 or ECBCE007MS11_RS08065)).

Subsystem: Methionine and cysteine metabolism